A KEGG organism pathway
Organism: Mycobacterium tuberculosis BT2 (Prokaryotes > Bacteria > Actinomycetota > Mycobacterium)
Derived from the reference map by orthology, which does not show that the pathway is active here.

[Reaction sequence 1]
1. beta-D-Glucose 6-phosphate => D-Glucono-1,5-lactone 6-phosphate. beta-D-Glucose 6-phosphate + NADP+ <=> D-Glucono-1,5-lactone 6-phosphate + NADPH + H+ (R02736, EC 1.1.1.363, 1.1.1.49). Catalysed by glucose-6-phosphate 1-dehydrogenase: zwf2 (HKBT2_1547), zwf1 (HKBT2_1193). Alternatively: beta-D-Glucose 6-phosphate + NAD+ <=> D-Glucono-1,5-lactone 6-phosphate + NADH + H+ (R10907, EC 1.1.1.363). Catalysed by glucose-6-phosphate 1-dehydrogenase: zwf2, zwf1.
2. D-Glucono-1,5-lactone 6-phosphate => 6-Phospho-D-gluconate. D-Glucono-1,5-lactone 6-phosphate + H2O <=> 6-Phospho-D-gluconate (R02035, EC 3.1.1.31). Catalysed by 6-phosphogluconolactonase: devB (HKBT2_1545).
3. 6-Phospho-D-gluconate => D-Ribulose 5-phosphate. 6-Phospho-D-gluconate + NADP+ <=> D-Ribulose 5-phosphate + CO2 + NADPH + H+ (R01528, EC 1.1.1.44). Catalysed by 6-phosphogluconate dehydrogenase: gnd1 (HKBT2_1941), HKBT2_1194. Alternatively: 6-Phospho-D-gluconate + NAD+ <=> D-Ribulose 5-phosphate + CO2 + NADH + H+ (R10221, EC 1.1.1.343). Catalysed by 6-phosphogluconate dehydrogenase: gnd1, HKBT2_1194.
4. D-Ribulose 5-phosphate <=> D-Xylulose 5-phosphate (R01529, EC 5.1.3.1). Catalysed by ribulose-phosphate 3-epimerase: rpe (HKBT2_1505).
5. From the product of step 3: D-Ribulose 5-phosphate <=> D-Ribose 5-phosphate. D-Ribose 5-phosphate <=> D-Ribulose 5-phosphate (R01056, EC 5.3.1.6). Catalysed by ribose 5-phosphate isomerase B: HKBT2_2606.
6. D-Ribose 5-phosphate + D-Xylulose 5-phosphate <=> Sedoheptulose 7-phosphate + D-Glyceraldehyde 3-phosphate. Sedoheptulose 7-phosphate + D-Glyceraldehyde 3-phosphate <=> D-Ribose 5-phosphate + D-Xylulose 5-phosphate (R01641, EC 2.2.1.1). Catalysed by transketolase: tkt (HKBT2_1549).
7. Sedoheptulose 7-phosphate + D-Glyceraldehyde 3-phosphate <=> D-Erythrose 4-phosphate + D-Fructose 6-phosphate (R08575, EC 2.2.1.2). Catalysed by transaldolase: tal (HKBT2_1548).
8. D-Erythrose 4-phosphate + D-Xylulose 5-phosphate <=> D-Fructose 6-phosphate + D-Glyceraldehyde 3-phosphate. D-Fructose 6-phosphate + D-Glyceraldehyde 3-phosphate <=> D-Erythrose 4-phosphate + D-Xylulose 5-phosphate (R01067, EC 2.2.1.1). Catalysed by transketolase: tkt.
9. D-Fructose 6-phosphate <=> alpha-D-Glucose 6-phosphate. alpha-D-Glucose 6-phosphate <=> D-Fructose 6-phosphate (R13199, EC 5.3.1.9). Catalysed by glucose-6-phosphate isomerase: pgi (HKBT2_0995).
10. alpha-D-Glucose 6-phosphate <=> beta-D-Glucose 6-phosphate (R02739, EC 5.3.1.9). Catalysed by glucose-6-phosphate isomerase: pgi.

[Reaction sequence 2 (genes listed for only part of it)]
1. D-Ribulose 5-phosphate + Formaldehyde <=> D-arabino-Hex-3-ulose 6-phosphate. Reaction R05338. No gene is listed for this step.
2. D-arabino-Hex-3-ulose 6-phosphate <=> D-Fructose 6-phosphate. Reaction R05339. No gene is listed for this step.
3. D-Fructose 6-phosphate => D-Fructose 1,6-bisphosphate. ATP + D-Fructose 6-phosphate <=> ADP + D-Fructose 1,6-bisphosphate (R00756, EC 2.7.1.11). Catalysed by 6-phosphofructokinase 2: pfkB (HKBT2_2143); ATP-dependent phosphofructokinase / diphosphate-dependent phosphofructokinase: pfkA (HKBT2_3167).
4. D-Fructose 1,6-bisphosphate <=> D-Glyceraldehyde 3-phosphate. D-Fructose 1,6-bisphosphate <=> Glycerone phosphate + D-Glyceraldehyde 3-phosphate (R01068, EC 4.1.2.13). Catalysed by fructose-bisphosphate aldolase, class II: fba (HKBT2_0379).

[Further reactions]
- D-Ribose 5-phosphate <=> 5-Phospho-alpha-D-ribose 1-diphosphate. ATP + D-Ribose 5-phosphate <=> AMP + 5-Phospho-alpha-D-ribose 1-diphosphate (R01049, EC 2.7.6.1). Catalysed by ribose-phosphate pyrophosphokinase: prsA (HKBT2_1074).
- D-Fructose 6-phosphate <=> D-Fructose 1,6-bisphosphate. Diphosphate + D-Fructose 6-phosphate <=> Orthophosphate + D-Fructose 1,6-bisphosphate (R00764, EC 2.7.1.90). Catalysed by ATP-dependent phosphofructokinase / diphosphate-dependent phosphofructokinase: pfkA.
- D-Fructose 1,6-bisphosphate => D-Fructose 6-phosphate. D-Fructose 1,6-bisphosphate + H2O <=> D-Fructose 6-phosphate + Orthophosphate (R00762, EC 3.1.3.11). Catalysed by fructose-1,6-bisphosphatase II: glpX (HKBT2_1171).
- alpha-D-Glucose 6-phosphate <=> beta-D-Fructose 6-phosphate (R02740, EC 5.3.1.9). Catalysed by glucose-6-phosphate isomerase: pgi.
- D-Ribose <=> D-Ribose 5-phosphate. ATP + D-Ribose <=> ADP + D-Ribose 5-phosphate (R01051, EC 2.7.1.15). Catalysed by ribokinase: rbsK (HKBT2_2577).
- alpha-D-Ribose 1-phosphate <=> D-Ribose 5-phosphate (R01057, EC 5.4.2.2). Catalysed by phosphoglucomutase: pgmA (HKBT2_3228).
- 2-Deoxy-D-ribose 5-phosphate <=> D-Glyceraldehyde 3-phosphate. 2-Deoxy-D-ribose 5-phosphate <=> D-Glyceraldehyde 3-phosphate + Acetaldehyde (R01066, EC 4.1.2.4). Catalysed by deoxyribose-phosphate aldolase: deoC (HKBT2_0498).
- Deoxyribose <=> 2-Deoxy-D-ribose 5-phosphate. 2-Deoxy-D-ribose 5-phosphate + ADP <=> Deoxyribose + ATP (R02750, EC 2.7.1.15). Catalysed by ribokinase: rbsK.

This pathway is Pentose phosphate pathway - Mycobacterium tuberculosis BT2.
KEGG pathway mtuu00030
Class: Metabolism > Carbohydrate metabolism

[Modules complete in this genome]
- Pentose phosphate pathway (Pentose phosphate cycle) (M00004)
- PRPP biosynthesis, ribose-5P => PRPP (M00005)
- Pentose phosphate pathway, oxidative phase, glucose-6P => ribulose-5P (M00006)
- Pentose phosphate pathway, non-oxidative phase, fructose-6P => ribose-5P (M00007)
